Histidine metabolism in Streptococcus salivarius PS4
Subsystem of AGORA2 Streptococcus salivarius PS4, a genome-scale metabolic model of Streptococcus salivarius PS4, version 2.01. It holds 14 reactions and 15 genes.

- ATP + 5-Phospho-alpha-D-ribose 1-diphosphate => Diphosphate + 1-(5-Phosphoribosyl)-ATP in the cytosol. ATP phosphoribosyltransferase (EC 2.4.2.17), encoded by 1157946.4.1304_2.peg or 1157946.4.1305_1.peg.
- Water + 1-(5-Phosphoribosyl)-ATP => proton + Diphosphate + 1-(5-Phosphoribosyl)-AMP in the cytosol. phosphoribosyl-ATP pyrophosphatase (EC 3.6.1.31), encoded by 1157946.4.1312_4.peg.
- Water + 1-(5-Phosphoribosyl)-AMP => 1-(5-Phosphoribosyl)-5-[(5-phosphoribosylamino)methylideneamino]imidazole-4-carboxamide in the cytosol. phosphoribosyl-AMP cyclohydrolase (EC 3.5.4.19), encoded by 1157946.4.1311_5.peg.
- 1-(5-Phosphoribosyl)-5-[(5-phosphoribosylamino)methylideneamino]imidazole-4-carboxamide <=> 5-[(5-phospho-1-deoxyribulos-1-ylamino)methylideneamino]-1-(5-phosphoribosyl)imidazole-4-carboxamide in the cytosol. 1-(5-phosphoribosyl)-5-[(5-phosphoribosylamino)methylideneamino)imidazole-4-carboxamide isomerase (EC 5.3.1.16), encoded by 1157946.4.1309_6.peg.
- L-glutamine + 5-[(5-phospho-1-deoxyribulos-1-ylamino)methylideneamino]-1-(5-phosphoribosyl)imidazole-4-carboxamide => 5-Amino-1-(5-Phospho-D-ribosyl)imidazole-4-carboxamide + D-erythro-1-(Imidazol-4-yl)glycerol 3-phosphate + L-glutamate + proton in the cytosol. Imidazole-glycerol-3-phosphate synthase (EC 2.4.2.-), encoded by 1157946.4.1308_7.peg.
- D-erythro-1-(Imidazol-4-yl)glycerol 3-phosphate => Water + 3-(Imidazol-4-yl)-2-oxopropyl phosphate in the cytosol. imidazoleglycerol-phosphate dehydratase (EC 4.2.1.19), encoded by 1157946.4.1307_8.peg.
- 2-Oxoglutarate + L-Histidinol phosphate <=> L-glutamate + 3-(Imidazol-4-yl)-2-oxopropyl phosphate in the cytosol. Histidinol-phosphate aminotransferase (EC 2.6.1.9), encoded by 1157946.4.1303_9.peg.
- N-Formimidoyl-L-glutamate + Water + proton => Formamide + L-glutamate in the cytosol. formimidoylglutamase (EC 3.5.3.8), encoded by PS4_RS05100.
- Water + L-Histidinol phosphate => L-Histidinol + hydrogenphosphate in the cytosol. histidinol-phosphatase (EC 3.1.3.15), encoded by 1157946.4.1300_11.peg.
- Water + L-Histidinol + 2 Nicotinamide adenine dinucleotide => 3 proton + L-histidine + 2 Nicotinamide adenine dinucleotide - reduced in the cytosol. histidinol dehydrogenase (EC 1.1.1.23), encoded by 1157946.4.1306_15.peg.
- L-Histidinol + Nicotinamide adenine dinucleotide <=> proton + L-Histidinal + Nicotinamide adenine dinucleotide - reduced in the cytosol. L-histidinol:NAD+ oxidoreductase, encoded by (PS4_RS06705 or WP_002888922.1) or (WP_002888922.1 or PS4_RS06705).
- Water + L-Histidinal + Nicotinamide adenine dinucleotide => 2 proton + L-histidine + Nicotinamide adenine dinucleotide - reduced in the cytosol. L-histidinal:NAD+ oxidoreductase, encoded by (WP_002888922.1 or PS4_RS06705) or (WP_002888922.1 or PS4_RS06705).
- Water + Indole-3-acetamide => indole-3-acetate + Ammonium in the cytosol. iad[c] amidohydrolase (EC 3.5.1.4), encoded by PS4_RS02710.
- Water + N-Formyl-L-aspartate <=> L-aspartate + Formate in the cytosol. N-Formyl-L-aspartate amidohydrolase, encoded by PS4_RS00280.

Genes: 1157946.4.1304_2.peg, 1157946.4.1305_1.peg, PS4_RS05100, 1157946.4.1306_15.peg, PS4_RS06705, WP_002888922.1, 1157946.4.1300_11.peg, 1157946.4.1303_9.peg, 1157946.4.1308_7.peg, 1157946.4.1307_8.peg, PS4_RS02710, PS4_RS00280, 1157946.4.1311_5.peg, 1157946.4.1312_4.peg, 1157946.4.1309_6.peg